Peptide metabolism in Homo sapiens (part 2 of 2)
Subsystem of blankName (saracardoso/Metabolic_Models), a genome-scale metabolic model of Homo sapiens. It holds 242 reactions.

124. Metabolism (Formation/Degradation) of LysGlnPhe
   2 H2O + Lysyl-Glutaminyl-Phenylalanine → glutamine + lysine + phenylalanine  (cytosol) Closed in the default model.

125. Metabolism (Formation/Degradation) of LysGluGlu
   2 H2O + Lysyl-Glutamyl-Glutamate → 2 glutamate + lysine  (cytosol) Closed in the default model.

126. Metabolism (Formation/Degradation) of LysLysLys
   2 H2O + Lysyl-Lysyl-Lysine → 3 lysine  (cytosol) Closed in the default model.

127. Metabolism (Formation/Degradation) of LysPheIle
   2 H2O + Lysyl-Phenylalanyl-Isoleucine → isoleucine + lysine + phenylalanine  (cytosol) Closed in the default model.

128. Metabolism (Formation/Degradation) of LysTrpArg
   2 H2O + Lysyl-Tryptophanyl-Arginine → arginine + lysine + tryptophan  (cytosol) Closed in the default model.

129. Metabolism (Formation/Degradation) of LystyrIle
   2 H2O + Lysyl-Tyrosyl-Isoleucine → isoleucine + lysine + tyrosine  (cytosol) Closed in the default model.

130. Metabolism (Formation/Degradation) of LysValPhe
   2 H2O + Lysyl-Valyl-Phenylalanine → lysine + phenylalanine + valine  (cytosol) Closed in the default model.

131. Metabolism (Formation/Degradation) of LysValTrp
   2 H2O + Lysyl-Valyl-Tryptophan → lysine + tryptophan + valine  (cytosol) Closed in the default model.

132. Metabolism (Formation/Degradation) of MetArgLeu
   2 H2O + Methionyl-Arginyl-Leucine → arginine + leucine + methionine  (cytosol) Closed in the default model.

133. Metabolism (Formation/Degradation) of MetAsntyr
   2 H2O + Methionyl-Asparaginyl-Tyrosine → asparagine + methionine + tyrosine  (cytosol) Closed in the default model.

134. Metabolism (Formation/Degradation) of MetGlntyr
   2 H2O + Methionyl-Glutaminyl-Tyrosine → glutamine + methionine + tyrosine  (cytosol) Closed in the default model.

135. Metabolism (Formation/Degradation) of MetGlyArg
   2 H2O + Methionyl-Glycyl-Arginine → arginine + glycine + methionine  (cytosol) Closed in the default model.

136. Metabolism (Formation/Degradation) of MetHisLys
   2 H2O + Methionyl-Histidyl-Lysine → histidine + lysine + methionine  (cytosol) Closed in the default model.

137. Metabolism (Formation/Degradation) of MetMetIle
   2 H2O + Methionyl-Methionyl-Isoleucine → isoleucine + 2 methionine  (cytosol) Closed in the default model.

138. Metabolism (Formation/Degradation) of MetPheArg
   2 H2O + Methionyl-Phenylalanyl-Arginine → arginine + methionine + phenylalanine  (cytosol) Closed in the default model.

139. Metabolism (Formation/Degradation) of MetTrpPhe
   2 H2O + Methionyl-Tryptophanyl-Phenylalanine → methionine + phenylalanine + tryptophan  (cytosol) Closed in the default model.

140. Metabolism (Formation/Degradation) of PheAsnMet
   2 H2O + Phenylalanyl-Asparaginyl-Methionine → asparagine + methionine + phenylalanine  (cytosol) Closed in the default model.

141. Metabolism (Formation/Degradation) of PheAsp
   H2O + Phenylalanyl-Aspartate → aspartate + phenylalanine  (cytosol) Closed in the default model.

142. Metabolism (Formation/Degradation) of PheGlnPhe
   2 H2O + Phenylalanyl-Glutaminyl-Phenylalanine → glutamine + 2 phenylalanine  (cytosol) Closed in the default model.

143. Metabolism (Formation/Degradation) of PheLeu
   H2O + Phenylalanyl-Leucine → leucine + phenylalanine  (cytosol) Closed in the default model.

144. Metabolism (Formation/Degradation) of PheLeuAsp
   2 H2O + Phenylalanyl-Leucyl-Aspartate → aspartate + leucine + phenylalanine  (cytosol) Closed in the default model.

145. Metabolism (Formation/Degradation) of PheLeuHis
   2 H2O + Phenylalanyl-Leucyl-Histidine → histidine + leucine + phenylalanine  (cytosol) Closed in the default model.

146. Metabolism (Formation/Degradation) of PheLysAla
   2 H2O + Phenylalanyl-Lysyl-Alanine → alanine + lysine + phenylalanine  (cytosol) Closed in the default model.

147. Metabolism (Formation/Degradation) of PheLysPro
   2 H2O + Phenylalanyl-Lysyl-Proline → lysine + phenylalanine + proline  (cytosol) Closed in the default model.

148. Metabolism (Formation/Degradation) of PhePhe
   H2O + Phenylalanyl-Phenylalanine → 2 phenylalanine  (cytosol) Closed in the default model.

149. Metabolism (Formation/Degradation) of PhePheAsn
   2 H2O + Phenylalanyl-Phenylalaninyl-Asparagine → asparagine + 2 phenylalanine  (cytosol) Closed in the default model.

150. Metabolism (Formation/Degradation) of PhePheThr
   2 H2O + Phenylalanyl-Phenylalaninyl-Threonine → 2 phenylalanine + threonine  (cytosol) Closed in the default model.

151. Metabolism (Formation/Degradation) of PheProArg
   2 H2O + Phenylalanyl-Prolyl-Arginine → arginine + phenylalanine + proline  (cytosol) Closed in the default model.

152. Metabolism (Formation/Degradation) of PheSerTrp
   2 H2O + Phenylalanyl-Seryl-Tryptophan → phenylalanine + serine + tryptophan  (cytosol) Closed in the default model.

153. Metabolism (Formation/Degradation) of PheThrLys
   2 H2O + Phenylalanyl-Threonyl-Lysine → lysine + phenylalanine + threonine  (cytosol) Closed in the default model.

154. Metabolism (Formation/Degradation) of PheTrpLeu
   2 H2O + Phenylalanyl-Tryptophanyl-Leucine → leucine + phenylalanine + tryptophan  (cytosol) Closed in the default model.

155. Metabolism (Formation/Degradation) of Phetyr
   H2O + Phenylalanyl-Tyrosine → phenylalanine + tyrosine  (cytosol) Closed in the default model.

156. Metabolism (Formation/Degradation) of PhetyrGln
   2 H2O + Phenylalanyl-Tyrosinyl-Glutamine → glutamine + phenylalanine + tyrosine  (cytosol) Closed in the default model.

157. Metabolism (Formation/Degradation) of PhetyrLys
   2 H2O + Phenylalanyl-Tyrosinyl-Lysine → lysine + phenylalanine + tyrosine  (cytosol) Closed in the default model.

158. Metabolism (Formation/Degradation) of ProArgAsp
   2 H2O + Prolyl-Arginyl-Aspartate → arginine + aspartate + proline  (cytosol) Closed in the default model.

159. Metabolism (Formation/Degradation) of ProArgCys
   2 H2O + Prolyl-Arginyl-Cysteine → arginine + cysteine + proline  (cytosol) Closed in the default model.

160. Metabolism (Formation/Degradation) of ProAsnCys
   2 H2O + Prolyl-Asparaginyl-Cysteine → asparagine + cysteine + proline  (cytosol) Closed in the default model.

161. Metabolism (Formation/Degradation) of ProCys
   H2O + Prolyl-Cysteine → cysteine + proline  (cytosol) Closed in the default model.

162. Metabolism (Formation/Degradation) of ProGlnPro
   2 H2O + Prolyl-Glutaminyl-Proline → glutamine + 2 proline  (cytosol) Closed in the default model.

163. Metabolism (Formation/Degradation) of ProGluLys
   2 H2O + Prolyl-Glutamatsyl-Lysine → glutamate + lysine + proline  (cytosol) Closed in the default model.

164. Metabolism (Formation/Degradation) of ProHis
   H2O + Prolyl-Histidine → histidine + proline  (cytosol) Closed in the default model.

165. Metabolism (Formation/Degradation) of ProHistyr
   2 H2O + Prolyl-Histidyl-Tyrosine → H+ + histidine + proline + tyrosine  (cytosol) Closed in the default model.

166. Metabolism (Formation/Degradation) of ProLeuArg
   2 H2O + Prolyl-Leucyl-Arginine → arginine + leucine + proline  (cytosol) Closed in the default model.

167. Metabolism (Formation/Degradation) of ProLysPro
   2 H2O + Prolyl-Lysyl-Proline → lysine + 2 proline  (cytosol) Closed in the default model.

168. Metabolism (Formation/Degradation) of ProPhe
   H2O + Prolyl-Phenylalanine → phenylalanine + proline  (cytosol) Closed in the default model.

169. Metabolism (Formation/Degradation) of ProProArg
   2 H2O + Prolyl-Prolyl-Arginine → arginine + 2 proline  (cytosol) Closed in the default model.

170. Metabolism (Formation/Degradation) of ProProPro
   2 H2O + Prolyl-Prolyl-Proline → 3 proline  (cytosol) Closed in the default model.

171. Metabolism (Formation/Degradation) of ProTrpLys
   2 H2O + Prolyl-Tryptophanyl-Lysine → lysine + proline + tryptophan  (cytosol) Closed in the default model.

172. Metabolism (Formation/Degradation) of ProTrpThr
   2 H2O + Prolyl-Tryptophanyl-Threonine → proline + threonine + tryptophan  (cytosol) Closed in the default model.

173. Metabolism (Formation/Degradation) of ProValGln
   2 H2O + Prolyl-Valyl-Glutamine → glutamine + proline + valine  (cytosol) Closed in the default model.

174. Metabolism (Formation/Degradation) of SerArgAla
   2 H2O + Seryl-Arginyl-Alanine → alanine + arginine + serine  (cytosol) Closed in the default model.

175. Metabolism (Formation/Degradation) of SerArgTrp
   2 H2O + Seryl-Arginyl-Tryptophan → arginine + serine + tryptophan  (cytosol) Closed in the default model.

176. Metabolism (Formation/Degradation) of SerCysArg
   2 H2O + Seryl-Cysteinyl-Arginine → arginine + cysteine + serine  (cytosol) Closed in the default model.

177. Metabolism (Formation/Degradation) of SerGlyGlu
   2 H2O + Seryl-Glycyl-Glutamate → glutamate + glycine + serine  (cytosol) Closed in the default model.

178. Metabolism (Formation/Degradation) of SerLysHis
   2 H2O + Seryl-Lysyl-Histidine → histidine + lysine + serine  (cytosol) Closed in the default model.

179. Metabolism (Formation/Degradation) of SerPheLys
   2 H2O + Seryl-Phenylalanyl-Lysine → lysine + phenylalanine + serine  (cytosol) Closed in the default model.

180. Metabolism (Formation/Degradation) of SerTrpHis
   2 H2O + Seryl-Tryptophanyl-Histidine → histidine + serine + tryptophan  (cytosol) Closed in the default model.

181. Metabolism (Formation/Degradation) of ThrArgtyr
   2 H2O + Threonyl-Arginyl-Tyrosine → arginine + threonine + tyrosine  (cytosol) Closed in the default model.

182. Metabolism (Formation/Degradation) of ThrAsntyr
   2 H2O + Threonyl-Asparaginyl-Tyrosine → asparagine + threonine + tyrosine  (cytosol) Closed in the default model.

183. Metabolism (Formation/Degradation) of ThrGlnGlu
   2 H2O + Threonyl-Glutaminyl-Glutamate → glutamate + glutamine + threonine  (cytosol) Closed in the default model.

184. Metabolism (Formation/Degradation) of ThrGlntyr
   2 H2O + Threonyl-Glutaminyl-Tyrosine → glutamine + threonine + tyrosine  (cytosol) Closed in the default model.

185. Metabolism (Formation/Degradation) of ThrHisHis
   2 H2O + Threonyl-Histidinyl-Histidine → 2 histidine + threonine  (cytosol) Closed in the default model.

186. Metabolism (Formation/Degradation) of ThrIleArg
   2 H2O + Threonyl-Isoleucyl-Arginine → arginine + isoleucine + threonine  (cytosol) Closed in the default model.

187. Metabolism (Formation/Degradation) of ThrMetArg
   2 H2O + Threonyl-Methionyl-Arginine → arginine + methionine + threonine  (cytosol) Closed in the default model.

188. Metabolism (Formation/Degradation) of ThrPheArg
   2 H2O + Threonyl-Phenylalanyl-Arginine → arginine + phenylalanine + threonine  (cytosol) Closed in the default model.

189. Metabolism (Formation/Degradation) of ThrSerArg
   2 H2O + Threonyl-Seryl-Arginine → arginine + serine + threonine  (cytosol) Closed in the default model.

190. Metabolism (Formation/Degradation) of ThrThrArg
   2 H2O + Threonyl-Threonyl-Arginine → arginine + 2 threonine  (cytosol) Closed in the default model.

191. Metabolism (Formation/Degradation) of ThrtyrMet
   2 H2O + Threonyl-Tyrosyl-Methionine → methionine + threonine + tyrosine  (cytosol) Closed in the default model.

192. Metabolism (Formation/Degradation) of TrpAlaPro
   2 H2O + Tryptophanyl-Alanyl-Proline → alanine + proline + tryptophan  (cytosol) Closed in the default model.

193. Metabolism (Formation/Degradation) of TrpArgAla
   2 H2O + Tryptophanyl-Arginyl-Alanine → alanine + arginine + tryptophan  (cytosol) Closed in the default model.

194. Metabolism (Formation/Degradation) of TrpAspAsp
   2 H2O + Tryptophanyl-Aspartyl-Aspartate → 2 aspartate + tryptophan  (cytosol) Closed in the default model.

195. Metabolism (Formation/Degradation) of TrpGlnGln
   2 H2O + Tryptophanyl-Glutaminyl-Glutamine → 2 glutamine + tryptophan  (cytosol) Closed in the default model.

196. Metabolism (Formation/Degradation) of TrpGluGly
   2 H2O + Tryptophanyl-Glutamyl-Glycine → glutamate + glycine + tryptophan  (cytosol) Closed in the default model.

197. Metabolism (Formation/Degradation) of TrpGluLeu
   2 H2O + Tryptophanyl-Glutamyl-Leucine → glutamate + leucine + tryptophan  (cytosol) Closed in the default model.

198. Metabolism (Formation/Degradation) of TrpGluPro
   2 H2O + Tryptophanyl-Glutamyl-Proline → glutamate + proline + tryptophan  (cytosol) Closed in the default model.

199. Metabolism (Formation/Degradation) of TrpGlutyr
   2 H2O + Tryptophanyl-Glutamyl-Tyrosine → glutamate + tryptophan + tyrosine  (cytosol) Closed in the default model.

200. Metabolism (Formation/Degradation) of TrpGlyVal
   2 H2O + Tryptophanyl-Glycyl-Valine → glycine + tryptophan + valine  (cytosol) Closed in the default model.

201. Metabolism (Formation/Degradation) of TrpHisMet
   2 H2O + Tryptophanyl-Histidyl-Methionine → histidine + methionine + tryptophan  (cytosol) Closed in the default model.

202. Metabolism (Formation/Degradation) of TrpIleLys
   2 H2O + Tryptophanyl-Isoleucyl-Lysine → isoleucine + lysine + tryptophan  (cytosol) Closed in the default model.

203. Metabolism (Formation/Degradation) of TrpIleTrp
   2 H2O + Tryptophanyl-Isoleucyl-Tryptophan → isoleucine + 2 tryptophan  (cytosol) Closed in the default model.

204. Metabolism (Formation/Degradation) of TrpLeuVal
   2 H2O + Tryptophanyl-Leucyl-Valine → leucine + tryptophan + valine  (cytosol) Closed in the default model.

205. Metabolism (Formation/Degradation) of TrpLys
   H2O + Tryptophanyl-Lysine → lysine + tryptophan  (cytosol) Closed in the default model.

206. Metabolism (Formation/Degradation) of TrpMetArg
   2 H2O + Tryptophanyl-Methionyl-Arginine → arginine + methionine + tryptophan  (cytosol) Closed in the default model.

207. Metabolism (Formation/Degradation) of TrpMetVal
   2 H2O + Tryptophanyl-Methionyl-Valine → methionine + tryptophan + valine  (cytosol) Closed in the default model.

208. Metabolism (Formation/Degradation) of TrpPhe
   H2O + Tryptophanyl-Phenylalanine → phenylalanine + tryptophan  (cytosol) Closed in the default model.

209. Metabolism (Formation/Degradation) of TrpProLeu
   2 H2O + Tryptophanyl-Prolyl-Leucine → leucine + proline + tryptophan  (cytosol) Closed in the default model.

210. Metabolism (Formation/Degradation) of TrpProVal
   2 H2O + Tryptophanyl-Prolyl-Valine → proline + tryptophan + valine  (cytosol) Closed in the default model.

211. Metabolism (Formation/Degradation) of TrpSertyr
   2 H2O + Tryptophanyl-Seryl-Tyrosine → serine + tryptophan + tyrosine  (cytosol) Closed in the default model.

212. Metabolism (Formation/Degradation) of TrpThrGlu
   2 H2O + Tryptophanyl-Threonyl-Glutamate → glutamate + threonine + tryptophan  (cytosol) Closed in the default model.

213. Metabolism (Formation/Degradation) of TrpThrIle
   2 H2O + Tryptophanyl-Threonyl-Isoleucine → isoleucine + threonine + tryptophan  (cytosol) Closed in the default model.

214. Metabolism (Formation/Degradation) of TrpThrtyr
   2 H2O + Tryptophanyl-Threonyl-Tyrosine → threonine + tryptophan + tyrosine  (cytosol) Closed in the default model.

215. Metabolism (Formation/Degradation) of TrptyrGln
   2 H2O + Tryptophanyl-Tyrosyl-Glutamine → glutamine + tryptophan + tyrosine  (cytosol) Closed in the default model.

216. Metabolism (Formation/Degradation) of Trptyrtyr
   2 H2O + Tryptophanyl-Tyrosyl-Tyrosine → tryptophan + 2 tyrosine  (cytosol) Closed in the default model.

217. Metabolism (Formation/Degradation) of TrpValAsp
   2 H2O + Tryptophanyl-Valyl-Aspartate → aspartate + tryptophan + valine  (cytosol) Closed in the default model.

218. Metabolism (Formation/Degradation) of TyrAla
   H2O + Tyrosyl-Alanine → alanine + tyrosine  (cytosol) Closed in the default model.

219. Metabolism (Formation/Degradation) of TyrAlaPhe
   2 H2O + Tyrosyl-Alaninyl-Phenylalanine → alanine + phenylalanine + tyrosine  (cytosol) Closed in the default model.

220. Metabolism (Formation/Degradation) of TyrArgGlu
   2 H2O + Tyrosyl-Arginyl-Glutamate → arginine + glutamate + tyrosine  (cytosol) Closed in the default model.

221. Metabolism (Formation/Degradation) of TyrArgSer
   2 H2O + Tyrosyl-Arginyl-Serine → arginine + serine + tyrosine  (cytosol) Closed in the default model.

222. Metabolism (Formation/Degradation) of TyrAspArg
   2 H2O + Tyrosyl-Aspartyl-Arginine → arginine + aspartate + tyrosine  (cytosol) Closed in the default model.

223. Metabolism (Formation/Degradation) of TyrCysGly
   2 H2O + Tyrosyl-Cysteinyl-Glycine → cysteine + glycine + tyrosine  (cytosol) Closed in the default model.

224. Metabolism (Formation/Degradation) of TyrCysThr
   2 H2O + Tyrosyl-Cysteinyl-Threonine → cysteine + threonine + tyrosine  (cytosol) Closed in the default model.

225. Metabolism (Formation/Degradation) of TyrGlu
   H2O + Tyrosyl-Glutamate → glutamate + tyrosine  (cytosol) Closed in the default model.

226. Metabolism (Formation/Degradation) of TyrLeuArg
   2 H2O + Tyrosyl-Leucyl-Arginine → arginine + leucine + tyrosine  (cytosol) Closed in the default model.

227. Metabolism (Formation/Degradation) of TyrPhetyr
   2 H2O + Tyrosyl-Phenylalanyl-Tyrosine → phenylalanine + 2 tyrosine  (cytosol) Closed in the default model.

228. Metabolism (Formation/Degradation) of TyrThr
   H2O + Tyrosyl-Threonine → threonine + tyrosine  (cytosol) Closed in the default model.

229. Metabolism (Formation/Degradation) of TyrTrpPhe
   2 H2O + Tyrosyl-Tryptophanyl-Phenylalanine → phenylalanine + tryptophan + tyrosine  (cytosol) Closed in the default model.

230. Metabolism (Formation/Degradation) of Tyrtyr
   H2O + Tyrosyl-Tyrosine → 2 tyrosine  (cytosol) Closed in the default model.

231. Metabolism (Formation/Degradation) of TyrValMet
   2 H2O + Tyrosyl-Valyl-Methionine → methionine + tyrosine + valine  (cytosol) Closed in the default model.

232. Metabolism (Formation/Degradation) of ValArgGly
   2 H2O + Valyl-Arginyl-Glycine → arginine + glycine + valine  (cytosol) Closed in the default model.

233. Metabolism (Formation/Degradation) of ValHisAsn
   2 H2O + Valyl-Histidyl-Asparagine → asparagine + histidine + valine  (cytosol) Closed in the default model.

234. Metabolism (Formation/Degradation) of ValLeuPhe
   2 H2O + Valyl-Leucyl-Phenylalanine → leucine + phenylalanine + valine  (cytosol) Closed in the default model.

235. Metabolism (Formation/Degradation) of ValLystyr
   2 H2O + Valyl-Lysyl-Tyrosine → lysine + tyrosine + valine  (cytosol) Closed in the default model.

236. Metabolism (Formation/Degradation) of ValPheArg
   2 H2O + Valyl-Phenylalanyl-Arginine → arginine + phenylalanine + valine  (cytosol) Closed in the default model.

237. Metabolism (Formation/Degradation) of ValProTrp
   2 H2O + Valyl-Prolyl-Tryptophan → proline + tryptophan + valine  (cytosol) Closed in the default model.

238. Metabolism (Formation/Degradation) of ValSerArg
   2 H2O + Valyl-Seryl-Arginine → arginine + serine + valine  (cytosol) Closed in the default model.

239. Metabolism (Formation/Degradation) of ValTrpPhe
   2 H2O + Valyl-Tryptophanyl-Phenylalanine → phenylalanine + tryptophan + valine  (cytosol) Closed in the default model.

240. Metabolism (Formation/Degradation) of ValTrpVal
   2 H2O + Valyl-Tryptophanyl-Valine → tryptophan + 2 valine  (cytosol) Closed in the default model.

241. Metabolism (Formation/Degradation) of ValVal
   H2O + Valyl-Valine → 2 valine  (cytosol) Closed in the default model.

242. Metabolism (Formation/Degradation) of TrpGlyAsp
   2 H2O + Tryptophanyl-Glycyl-Aspartate → aspartate + glycine + tryptophan  (cytosol) Closed in the default model.